Biosynthesis of amino acids - Paraneptunicella aestuarii
KEGG pathway paew01230
Organism: Paraneptunicella aestuarii (Prokaryotes > Bacteria > other Gammaproteobacteria > Paraneptunicella)
Genes are placed on KEGG's reference pathway by orthology. The organism may not use every step.
Class: Pathway map

Valine/isoleucine biosynthesis, pyruvate => valine / 2-oxobutanoate => isoleucine (module M00019, complete in this genome):
1. Pyruvate => (S)-2-Acetolactate. (S)-2-Acetolactate + CO2 <=> 2 Pyruvate (R00226, EC 2.2.1.6). Catalysed by acetolactate synthase I/II/III large subunit: KIH87_00795, KIH87_08010, KIH87_17000, KIH87_17040; acetolactate synthase I/III small subunit: ilvN (KIH87_17045); acetolactate synthase II small subunit: KIH87_00800.
2. (S)-2-Acetolactate <=> 3-Hydroxy-3-methyl-2-oxobutanoic acid (R05071, EC 1.1.1.86). Catalysed by ketol-acid reductoisomerase: ilvC (KIH87_02325).
3. 3-Hydroxy-3-methyl-2-oxobutanoic acid => (R)-2,3-Dihydroxy-3-methylbutanoate. (R)-2,3-Dihydroxy-3-methylbutanoate + NADP+ <=> 3-Hydroxy-3-methyl-2-oxobutanoic acid + NADPH + H+ (R04440, EC 1.1.1.86). Catalysed by ketol-acid reductoisomerase: ilvC.
* Alternative to steps 2-3: (S)-2-Acetolactate => (R)-2,3-Dihydroxy-3-methylbutanoate. (R)-2,3-Dihydroxy-3-methylbutanoate + NADP+ <=> (S)-2-Acetolactate + NADPH + H+ (R04439, EC 1.1.1.86). Catalysed by ketol-acid reductoisomerase: ilvC.
4. (R)-2,3-Dihydroxy-3-methylbutanoate => 3-Methyl-2-oxobutanoic acid. (R)-2,3-Dihydroxy-3-methylbutanoate <=> 3-Methyl-2-oxobutanoic acid + H2O (R04441, EC 4.2.1.9). Catalysed by dihydroxy-acid dehydratase: ilvD (KIH87_00810).
5. 3-Methyl-2-oxobutanoic acid <=> L-Valine. L-Valine + 2-Oxoglutarate <=> 3-Methyl-2-oxobutanoic acid + L-Glutamate (R01214, EC 2.6.1.42). Catalysed by branched-chain amino acid aminotransferase: KIH87_00805.
6. New starting compound: 2-Oxobutanoate => (S)-2-Aceto-2-hydroxybutanoate. Pyruvate + 2-Oxobutanoate <=> (S)-2-Aceto-2-hydroxybutanoate + CO2 (R08648, EC 2.2.1.6). Catalysed by acetolactate synthase I/II/III large subunit: KIH87_00795, KIH87_08010, KIH87_17000, KIH87_17040; acetolactate synthase I/III small subunit: ilvN; acetolactate synthase II small subunit: KIH87_00800.
7. (S)-2-Aceto-2-hydroxybutanoate <=> (R)-3-Hydroxy-3-methyl-2-oxopentanoate (R05069, EC 1.1.1.86). Catalysed by ketol-acid reductoisomerase: ilvC.
8. (R)-3-Hydroxy-3-methyl-2-oxopentanoate => (R)-2,3-Dihydroxy-3-methylpentanoate. (R)-2,3-Dihydroxy-3-methylpentanoate + NADP+ <=> (R)-3-Hydroxy-3-methyl-2-oxopentanoate + NADPH + H+ (R05068, EC 1.1.1.86). Catalysed by ketol-acid reductoisomerase: ilvC.
9. (R)-2,3-Dihydroxy-3-methylpentanoate => (S)-3-Methyl-2-oxopentanoic acid. (R)-2,3-Dihydroxy-3-methylpentanoate <=> (S)-3-Methyl-2-oxopentanoic acid + H2O (R05070, EC 4.2.1.9). Catalysed by dihydroxy-acid dehydratase: ilvD.
10. (S)-3-Methyl-2-oxopentanoic acid <=> L-Isoleucine. L-Isoleucine + 2-Oxoglutarate <=> (S)-3-Methyl-2-oxopentanoic acid + L-Glutamate (R02199, EC 2.6.1.42). Catalysed by branched-chain amino acid aminotransferase: KIH87_00805.

Lysine biosynthesis, succinyl-DAP pathway, aspartate => lysine (module M00016, complete in this genome):
1. L-Aspartate => 4-Phospho-L-aspartate. ATP + L-Aspartate <=> ADP + 4-Phospho-L-aspartate (R00480, EC 2.7.2.4). Catalysed by aspartate kinase: lysC (KIH87_01320), lysC (KIH87_10880); bifunctional aspartokinase / homoserine dehydrogenase 1: thrA (KIH87_05285).
2. 4-Phospho-L-aspartate => L-Aspartate 4-semialdehyde. L-Aspartate 4-semialdehyde + Orthophosphate + NADP+ <=> 4-Phospho-L-aspartate + NADPH + H+ (R02291, EC 1.2.1.11). Catalysed by aspartate-semialdehyde dehydrogenase: KIH87_12275.
3. L-Aspartate 4-semialdehyde => (2S,4S)-4-Hydroxy-2,3,4,5-tetrahydrodipicolinate. L-Aspartate 4-semialdehyde + Pyruvate <=> (2S,4S)-4-Hydroxy-2,3,4,5-tetrahydrodipicolinate + H2O (R10147, EC 4.3.3.7). Catalysed by 4-hydroxy-tetrahydrodipicolinate synthase: KIH87_08475, KIH87_15150.
4. (2S,4S)-4-Hydroxy-2,3,4,5-tetrahydrodipicolinate => 2,3,4,5-Tetrahydrodipicolinate. 2,3,4,5-Tetrahydrodipicolinate + NAD+ + H2O <=> (2S,4S)-4-Hydroxy-2,3,4,5-tetrahydrodipicolinate + NADH + H+ (R04198, EC 1.17.1.8). Catalysed by 4-hydroxy-tetrahydrodipicolinate reductase: dapB (KIH87_05905). Alternatively: 2,3,4,5-Tetrahydrodipicolinate + NADP+ + H2O <=> (2S,4S)-4-Hydroxy-2,3,4,5-tetrahydrodipicolinate + NADPH + H+ (R04199, EC 1.17.1.8). Catalysed by 4-hydroxy-tetrahydrodipicolinate reductase: dapB.
5. 2,3,4,5-Tetrahydrodipicolinate => N-Succinyl-2-L-amino-6-oxoheptanedioate. Succinyl-CoA + 2,3,4,5-Tetrahydrodipicolinate + H2O <=> CoA + N-Succinyl-2-L-amino-6-oxoheptanedioate (R04365, EC 2.3.1.117). Catalysed by 2,3,4,5-tetrahydropyridine-2,6-dicarboxylate N-succinyltransferase: dapD (KIH87_04915).
6. N-Succinyl-2-L-amino-6-oxoheptanedioate => N-Succinyl-LL-2,6-diaminoheptanedioate. N-Succinyl-LL-2,6-diaminoheptanedioate + 2-Oxoglutarate <=> N-Succinyl-2-L-amino-6-oxoheptanedioate + L-Glutamate (R04475, EC 2.6.1.17). Catalysed by acetylornithine/N-succinyldiaminopimelate aminotransferase: KIH87_18085.
7. N-Succinyl-LL-2,6-diaminoheptanedioate => LL-2,6-Diaminoheptanedioate. N-Succinyl-LL-2,6-diaminoheptanedioate + H2O <=> Succinate + LL-2,6-Diaminoheptanedioate (R02734, EC 3.5.1.18). Catalysed by succinyl-diaminopimelate desuccinylase: dapE (KIH87_10995), dapE (KIH87_13065), dapE (KIH87_15210).
8. LL-2,6-Diaminoheptanedioate <=> meso-2,6-Diaminoheptanedioate (R02735, EC 5.1.1.7). Catalysed by diaminopimelate epimerase: dapF (KIH87_16700).
9. meso-2,6-Diaminoheptanedioate => L-Lysine. meso-2,6-Diaminoheptanedioate <=> L-Lysine + CO2 (R00451, EC 4.1.1.20). Catalysed by diaminopimelate decarboxylase: KIH87_02585, lysA (KIH87_16705).

Histidine biosynthesis, PRPP => histidine (module M00026, complete in this genome):
1. 5-Phospho-alpha-D-ribose 1-diphosphate => 1-(5-Phospho-D-ribosyl)-ATP. 1-(5-Phospho-D-ribosyl)-ATP + Diphosphate <=> ATP + 5-Phospho-alpha-D-ribose 1-diphosphate (R01071, EC 2.4.2.17). Catalysed by ATP phosphoribosyltransferase: hisG (KIH87_13630).
2. 1-(5-Phospho-D-ribosyl)-ATP => Phosphoribosyl-AMP. 1-(5-Phospho-D-ribosyl)-ATP + H2O <=> Phosphoribosyl-AMP + Diphosphate (R04035, EC 3.6.1.31). Catalysed by phosphoribosyl-AMP cyclohydrolase / phosphoribosyl-ATP pyrophosphohydrolase: KIH87_13665.
3. Phosphoribosyl-AMP => 5-(5-Phospho-D-ribosylaminoformimino)-1-(5-phosphoribosyl)-imidazole-4-carboxamide. Phosphoribosyl-AMP + H2O <=> 5-(5-Phospho-D-ribosylaminoformimino)-1-(5-phosphoribosyl)-imidazole-4-carboxamide (R04037, EC 3.5.4.19). Catalysed by phosphoribosyl-AMP cyclohydrolase / phosphoribosyl-ATP pyrophosphohydrolase: KIH87_13665.
4. 5-(5-Phospho-D-ribosylaminoformimino)-1-(5-phosphoribosyl)-imidazole-4-carboxamide <=> N-(5'-Phospho-D-1'-ribulosylformimino)-5-amino-1-(5''-phospho-D-ribosyl)-4-imidazolecarboxamide (R04640, EC 5.3.1.16). Catalysed by phosphoribosylformimino-5-aminoimidazole carboxamide ribotide isomerase: hisA (KIH87_13655).
5. N-(5'-Phospho-D-1'-ribulosylformimino)-5-amino-1-(5''-phospho-D-ribosyl)-4-imidazolecarboxamide => D-erythro-1-(Imidazol-4-yl)glycerol 3-phosphate. N-(5'-Phospho-D-1'-ribulosylformimino)-5-amino-1-(5''-phospho-D-ribosyl)-4-imidazolecarboxamide + L-Glutamine <=> D-erythro-1-(Imidazol-4-yl)glycerol 3-phosphate + 1-(5'-Phosphoribosyl)-5-amino-4-imidazolecarboxamide + L-Glutamate (R04558, EC 4.3.2.10). Catalysed by imidazole glycerol-phosphate synthase subunit HisF: KIH87_01885, hisF (KIH87_13660); imidazole glycerol-phosphate synthase subunit HisH: hisH (KIH87_01890), hisH (KIH87_13650).
6. D-erythro-1-(Imidazol-4-yl)glycerol 3-phosphate => 3-(Imidazol-4-yl)-2-oxopropyl phosphate. D-erythro-1-(Imidazol-4-yl)glycerol 3-phosphate <=> 3-(Imidazol-4-yl)-2-oxopropyl phosphate + H2O (R03457, EC 4.2.1.19). Catalysed by imidazoleglycerol-phosphate dehydratase / histidinol-phosphatase: hisB (KIH87_13645).
7. 3-(Imidazol-4-yl)-2-oxopropyl phosphate => L-Histidinol phosphate. L-Histidinol phosphate + 2-Oxoglutarate <=> 3-(Imidazol-4-yl)-2-oxopropyl phosphate + L-Glutamate (R03243, EC 2.6.1.9). Catalysed by histidinol-phosphate aminotransferase: hisC (KIH87_13640).
8. L-Histidinol phosphate => L-Histidinol. L-Histidinol phosphate + H2O <=> L-Histidinol + Orthophosphate (R03013, EC 3.1.3.15). Catalysed by imidazoleglycerol-phosphate dehydratase / histidinol-phosphatase: hisB.
9. L-Histidinol => L-Histidinal. L-Histidinol + NAD+ <=> L-Histidinal + NADH + H+ (R03012, EC 1.1.1.23). Catalysed by histidinol dehydrogenase: hisD (KIH87_13635).
10. L-Histidinal => L-Histidine. L-Histidinal + H2O + NAD+ <=> L-Histidine + NADH + H+ (R01163, EC 1.1.1.23). Catalysed by histidinol dehydrogenase: hisD.

Shikimate pathway, phosphoenolpyruvate + erythrose-4P => chorismate (module M00022, complete in this genome):
1. Phosphoenolpyruvate + D-Erythrose 4-phosphate => 2-Dehydro-3-deoxy-D-arabino-heptonate 7-phosphate. Phosphoenolpyruvate + D-Erythrose 4-phosphate + H2O <=> 2-Dehydro-3-deoxy-D-arabino-heptonate 7-phosphate + Orthophosphate (R01826, EC 2.5.1.54). Catalysed by 3-deoxy-7-phosphoheptulonate synthase: KIH87_07210, KIH87_09070.
2. 2-Dehydro-3-deoxy-D-arabino-heptonate 7-phosphate => 3-Dehydroquinate. 2-Dehydro-3-deoxy-D-arabino-heptonate 7-phosphate <=> 3-Dehydroquinate + Orthophosphate (R03083, EC 4.2.3.4). Catalysed by 3-dehydroquinate synthase: aroB (KIH87_18020).
3. 3-Dehydroquinate => 3-Dehydroshikimate. 3-Dehydroquinate <=> 3-Dehydroshikimate + H2O (R03084, EC 4.2.1.10). Catalysed by 3-dehydroquinate dehydratase II: aroQ (KIH87_16880).
4. 3-Dehydroshikimate => Shikimate. Shikimate + NADP+ <=> 3-Dehydroshikimate + NADPH + H+ (R02413, EC 1.1.1.25). Catalysed by shikimate dehydrogenase: aroE (KIH87_00125).
5. Shikimate => Shikimate 3-phosphate. ATP + Shikimate <=> ADP + Shikimate 3-phosphate (R02412, EC 2.7.1.71). Catalysed by shikimate kinase: aroK (KIH87_18015).
6. Shikimate 3-phosphate => 5-O-(1-Carboxyvinyl)-3-phosphoshikimate. Phosphoenolpyruvate + Shikimate 3-phosphate <=> Orthophosphate + 5-O-(1-Carboxyvinyl)-3-phosphoshikimate (R03460, EC 2.5.1.19). Catalysed by 3-phosphoshikimate 1-carboxyvinyltransferase: aroA (KIH87_08700).
7. 5-O-(1-Carboxyvinyl)-3-phosphoshikimate => Chorismate. 5-O-(1-Carboxyvinyl)-3-phosphoshikimate <=> Chorismate + Orthophosphate (R01714, EC 4.2.3.5). Catalysed by chorismate synthase: aroC (KIH87_12445).

Glycolysis, core module involving three-carbon compounds (module M00002, complete in this genome):
1. Glycerone phosphate <=> D-Glyceraldehyde 3-phosphate. D-Glyceraldehyde 3-phosphate <=> Glycerone phosphate (R01015, EC 5.3.1.1). Catalysed by triosephosphate isomerase (TIM): tpiA (KIH87_05950).
2. D-Glyceraldehyde 3-phosphate <=> 3-Phospho-D-glyceroyl phosphate. D-Glyceraldehyde 3-phosphate + Orthophosphate + NAD+ <=> 3-Phospho-D-glyceroyl phosphate + NADH + H+ (R01061, EC 1.2.1.12). Catalysed by glyceraldehyde 3-phosphate dehydrogenase (phosphorylating): gap (KIH87_08860), KIH87_08895.
3. 3-Phospho-D-glyceroyl phosphate <=> 3-Phospho-D-glycerate. ATP + 3-Phospho-D-glycerate <=> ADP + 3-Phospho-D-glyceroyl phosphate (R01512, EC 2.7.2.3). Catalysed by phosphoglycerate kinase: KIH87_05580.
4. 3-Phospho-D-glycerate <=> 2-Phospho-D-glycerate. 2-Phospho-D-glycerate <=> 3-Phospho-D-glycerate (R01518, EC 5.4.2.12). Catalysed by 2,3-bisphosphoglycerate-independent phosphoglycerate mutase: gpmM (KIH87_19195).
5. 2-Phospho-D-glycerate <=> Phosphoenolpyruvate. 2-Phospho-D-glycerate <=> Phosphoenolpyruvate + H2O (R00658, EC 4.2.1.11). Catalysed by enolase 1/2/3: eno (KIH87_14850).
6. Phosphoenolpyruvate => Pyruvate. ATP + Pyruvate <=> ADP + Phosphoenolpyruvate (R00200, EC 2.7.1.40). Catalysed by pyruvate kinase: pyk (KIH87_08820).

Threonine biosynthesis, aspartate => homoserine => threonine (module M00018, complete in this genome):
1. L-Aspartate => 4-Phospho-L-aspartate. Reaction R00480 (lysC, thrA), as in step 1 of module M00016.
2. 4-Phospho-L-aspartate => L-Aspartate 4-semialdehyde. Reaction R02291 (KIH87_12275), as in step 2 of module M00016.
3. L-Aspartate 4-semialdehyde => L-Homoserine. L-Homoserine + NAD+ <=> L-Aspartate 4-semialdehyde + NADH + H+ (R01773, EC 1.1.1.3). Catalysed by bifunctional aspartokinase / homoserine dehydrogenase 1: thrA. Alternatively: L-Homoserine + NADP+ <=> L-Aspartate 4-semialdehyde + NADPH + H+ (R01775, EC 1.1.1.3). Catalysed by bifunctional aspartokinase / homoserine dehydrogenase 1: thrA.
4. L-Homoserine => O-Phospho-L-homoserine. ATP + L-Homoserine <=> ADP + O-Phospho-L-homoserine (R01771, EC 2.7.1.39). Catalysed by homoserine kinase: thrB (KIH87_05290).
5. O-Phospho-L-homoserine => L-Threonine. O-Phospho-L-homoserine + H2O <=> L-Threonine + Orthophosphate (R01466, EC 4.2.3.1). Catalysed by threonine synthase: thrC (KIH87_05295).

Pentose phosphate pathway, non-oxidative phase, fructose-6P => ribose-5P (module M00007, complete in this genome):
1. D-Fructose 6-phosphate + D-Glyceraldehyde 3-phosphate <=> D-Erythrose 4-phosphate + D-Xylulose 5-phosphate (R01067, EC 2.2.1.1). Catalysed by transketolase: KIH87_03960, KIH87_03965, tkt (KIH87_05570).
2. D-Erythrose 4-phosphate + D-Fructose 6-phosphate <=> Sedoheptulose 7-phosphate + D-Glyceraldehyde 3-phosphate. Sedoheptulose 7-phosphate + D-Glyceraldehyde 3-phosphate <=> D-Erythrose 4-phosphate + D-Fructose 6-phosphate (R08575, EC 2.2.1.2). Catalysed by transaldolase: tal (KIH87_05315).
3. Sedoheptulose 7-phosphate + D-Glyceraldehyde 3-phosphate <=> D-Ribose 5-phosphate + D-Xylulose 5-phosphate (R01641, EC 2.2.1.1). Catalysed by transketolase: KIH87_03960, KIH87_03965, tkt.
4. D-Xylulose 5-phosphate <=> D-Ribulose 5-phosphate. D-Ribulose 5-phosphate <=> D-Xylulose 5-phosphate (R01529, EC 5.1.3.1). Catalysed by ribulose-phosphate 3-epimerase: rpe (KIH87_18060).
5. D-Ribulose 5-phosphate <=> D-Ribose 5-phosphate. D-Ribose 5-phosphate <=> D-Ribulose 5-phosphate (R01056, EC 5.3.1.6). Catalysed by ribose 5-phosphate isomerase A: rpiA (KIH87_05675).

Citrate cycle, first carbon oxidation, oxaloacetate => 2-oxoglutarate (module M00010, complete in this genome):
1. Oxaloacetate + Acetyl-CoA => Citrate. Citrate + CoA <=> Acetyl-CoA + H2O + Oxaloacetate (R00351, EC 2.3.3.1, 2.3.3.5). Catalysed by citrate synthase: KIH87_09575; 2-methylcitrate synthase: prpC (KIH87_10415).
2. Citrate => Isocitrate. Citrate <=> cis-Aconitate + H2O (R01325, EC 4.2.1.3). Catalysed by aconitate hydratase 2 / 2-methylisocitrate dehydratase: acnB (KIH87_05195). Then: Isocitrate <=> cis-Aconitate + H2O (R01900, EC 4.2.1.3). Catalysed by aconitate hydratase 2 / 2-methylisocitrate dehydratase: acnB. Alternatively: Citrate <=> Isocitrate (R01324, EC 4.2.1.3). Catalysed by aconitate hydratase 2 / 2-methylisocitrate dehydratase: acnB.
3. Isocitrate => 2-Oxoglutarate. Isocitrate + NADP+ <=> Oxalosuccinate + NADPH + H+ (R01899, EC 1.1.1.42). Catalysed by isocitrate dehydrogenase: KIH87_09140. Then: Oxalosuccinate <=> 2-Oxoglutarate + CO2 (R00268, EC 1.1.1.42). Catalysed by isocitrate dehydrogenase: KIH87_09140. Alternatively: Isocitrate + NADP+ <=> 2-Oxoglutarate + CO2 + NADPH + H+ (R00267, EC 1.1.1.42). Catalysed by isocitrate dehydrogenase: KIH87_09140. Alternatively: Isocitrate + NAD+ <=> 2-Oxoglutarate + CO2 + NADH + H+ (R00709, EC 1.1.1.41). Catalysed by isocitrate dehydrogenase (NAD+): KIH87_04845.

Serine biosynthesis, glycerate-3P => serine (module M00020, complete in this genome):
1. 3-Phospho-D-glycerate <=> 3-Phosphonooxypyruvate. 3-Phospho-D-glycerate + NAD+ <=> 3-Phosphonooxypyruvate + NADH + H+ (R01513, EC 1.1.1.95). Catalysed by D-3-phosphoglycerate dehydrogenase / 2-oxoglutarate reductase: serA (KIH87_05670), KIH87_18900.
2. 3-Phosphonooxypyruvate <=> O-Phospho-L-serine. O-Phospho-L-serine + 2-Oxoglutarate <=> 3-Phosphonooxypyruvate + L-Glutamate (R04173, EC 2.6.1.52). Catalysed by phosphoserine aminotransferase: KIH87_18895.
3. O-Phospho-L-serine => L-Serine. O-Phospho-L-serine + H2O <=> L-Serine + Orthophosphate (R00582, EC 3.1.3.3). Catalysed by phosphoserine phosphatase: serB (KIH87_06935).

Proline biosynthesis, glutamate => proline (module M00015, complete in this genome):
1. L-Glutamate => L-Glutamyl 5-phosphate. ATP + L-Glutamate <=> ADP + L-Glutamyl 5-phosphate (R00239, EC 2.7.2.11). Catalysed by glutamate 5-kinase: proB (KIH87_08650), proB (KIH87_17305).
2. L-Glutamyl 5-phosphate => L-Glutamate 5-semialdehyde. L-Glutamate 5-semialdehyde + Orthophosphate + NADP+ <=> L-Glutamyl 5-phosphate + NADPH + H+ (R03313, EC 1.2.1.41). Catalysed by glutamate-5-semialdehyde dehydrogenase: KIH87_08645, KIH87_17300.
3. L-Glutamate 5-semialdehyde => (S)-1-Pyrroline-5-carboxylate. L-Glutamate 5-semialdehyde <=> (S)-1-Pyrroline-5-carboxylate + H2O (R03314). Non-enzymatic.
4. (S)-1-Pyrroline-5-carboxylate => L-Proline. L-Proline + NADP+ <=> (S)-1-Pyrroline-5-carboxylate + NADPH + H+ (R01251, EC 1.5.1.2). Catalysed by pyrroline-5-carboxylate reductase: KIH87_05350.

Arginine biosynthesis, ornithine => arginine (module M00844, complete in this genome):
1. Carbamoyl phosphate + L-Ornithine => L-Citrulline. Carbamoyl phosphate + L-Ornithine <=> Orthophosphate + L-Citrulline (R01398, EC 2.1.3.3). Catalysed by ornithine carbamoyltransferase: KIH87_08490, KIH87_18725.
2. L-Citrulline + L-Aspartate => N-(L-Arginino)succinate. ATP + L-Citrulline + L-Aspartate <=> AMP + Diphosphate + N-(L-Arginino)succinate (R01954, EC 6.3.4.5). Catalysed by argininosuccinate synthase: KIH87_18720.
3. N-(L-Arginino)succinate => L-Arginine + Fumarate. N-(L-Arginino)succinate <=> Fumarate + L-Arginine (R01086, EC 4.3.2.1). Catalysed by argininosuccinate lyase / amino-acid N-acetyltransferase: argH (KIH87_18715).

Cysteine biosynthesis, serine => cysteine (module M00021, complete in this genome):
1. L-Serine => O-Acetyl-L-serine. L-Serine + Acetyl-CoA <=> O-Acetyl-L-serine + CoA (R00586, EC 2.3.1.30). Catalysed by serine O-acetyltransferase: cysE (KIH87_14330).
2. O-Acetyl-L-serine + Hydrogen sulfide => L-Cysteine. O-Acetyl-L-serine + Hydrogen sulfide <=> L-Cysteine + Acetate (R00897, EC 2.5.1.47). Catalysed by cysteine synthase: cysK (KIH87_07480), KIH87_18800.

Methionine biosynthesis, aspartate => homoserine => methionine (module M00017, partly present):
1. L-Aspartate => 4-Phospho-L-aspartate. Reaction R00480 (lysC, thrA), as in step 1 of module M00016.
2. 4-Phospho-L-aspartate => L-Aspartate 4-semialdehyde. Reaction R02291 (KIH87_12275), as in step 2 of module M00016.
3. L-Aspartate 4-semialdehyde => L-Homoserine. Reaction R01773 (thrA), as in step 3 of module M00018. Alternatively: Reaction R01775 (thrA), as in step 3 of module M00018.
4. L-Homoserine => O-Succinyl-L-homoserine. Succinyl-CoA + L-Homoserine <=> CoA + O-Succinyl-L-homoserine (R01777, EC 2.3.1.46). Catalysed by homoserine O-acetyltransferase/O-succinyltransferase: KIH87_16960; homoserine O-succinyltransferase/O-acetyltransferase: metA (KIH87_14790).
5. O-Succinyl-L-homoserine => L-Cystathionine. Reaction R03260. No gene is listed for this step.
6. From the product of step 3: L-Homoserine => O-Phospho-L-homoserine. Reaction R01771 (thrB), as in step 4 of module M00018.
7. O-Phospho-L-homoserine => L-Cystathionine. Reaction R13363. No gene is listed for this step.
8. L-Cystathionine => L-Homocysteine. L-Cystathionine + H2O <=> L-Homocysteine + Ammonia + Pyruvate (R01286, EC 4.4.1.13). Catalysed by cysteine-S-conjugate beta-lyase: KIH87_18840.
9. L-Homocysteine => L-Methionine. 5-Methyltetrahydrofolate + L-Homocysteine <=> Tetrahydrofolate + L-Methionine (R00946, EC 2.1.1.13). Catalysed by 5-methyltetrahydrofolate--homocysteine methyltransferase: metH (KIH87_14780). Alternatively: 5-Methyltetrahydropteroyltri-L-glutamate + L-Homocysteine <=> Tetrahydropteroyltri-L-glutamate + L-Methionine (R04405, EC 2.1.1.14). Catalysed by 5-methyltetrahydropteroyltriglutamate--homocysteine methyltransferase: metE (KIH87_03770).

Tryptophan biosynthesis, chorismate => tryptophan (module M00023, partly present):
1. Chorismate => Anthranilate. Chorismate + Ammonia <=> Anthranilate + Pyruvate + H2O (R00985, EC 4.1.3.27). Catalysed by anthranilate synthase component I: KIH87_11485; anthranilate synthase component II: KIH87_11490. Alternatively: Chorismate + L-Glutamine <=> Anthranilate + Pyruvate + L-Glutamate (R00986, EC 4.1.3.27). Catalysed by anthranilate synthase component I: KIH87_11485; anthranilate synthase component II: KIH87_11490.
2. Anthranilate => N-(5-Phospho-D-ribosyl)anthranilate. Reaction R01073. No gene is listed for this step.
3. N-(5-Phospho-D-ribosyl)anthranilate <=> 1-(2-Carboxyphenylamino)-1-deoxy-D-ribulose 5-phosphate (R03509, EC 5.3.1.24). Catalysed by phosphoribosylanthranilate isomerase: KIH87_06070; indole-3-glycerol phosphate synthase / phosphoribosylanthranilate isomerase: trpCF (KIH87_11495).
4. 1-(2-Carboxyphenylamino)-1-deoxy-D-ribulose 5-phosphate => Indoleglycerol phosphate. 1-(2-Carboxyphenylamino)-1-deoxy-D-ribulose 5-phosphate <=> Indoleglycerol phosphate + CO2 + H2O (R03508, EC 4.1.1.48). Catalysed by indole-3-glycerol phosphate synthase / phosphoribosylanthranilate isomerase: trpCF.
5. Indoleglycerol phosphate => L-Tryptophan. L-Serine + Indoleglycerol phosphate <=> L-Tryptophan + D-Glyceraldehyde 3-phosphate + H2O (R02722, EC 4.2.1.20). Catalysed by tryptophan synthase alpha chain: trpA (KIH87_11505); tryptophan synthase beta chain: trpB (KIH87_11500).

Ornithine biosynthesis, glutamate => ornithine (module M00028, partly present):
1. L-Glutamate => N-Acetyl-L-glutamate. Acetyl-CoA + L-Glutamate <=> CoA + N-Acetyl-L-glutamate (R00259, EC 2.3.1.1). Catalysed by argininosuccinate lyase / amino-acid N-acetyltransferase: argH.
2. N-Acetyl-L-glutamate => N-Acetyl-L-glutamate 5-phosphate. ATP + N-Acetyl-L-glutamate <=> ADP + N-Acetyl-L-glutamate 5-phosphate (R02649, EC 2.7.2.8). Catalysed by acetylglutamate kinase: argB (KIH87_18100), argB (KIH87_18730).
3. N-Acetyl-L-glutamate 5-phosphate => N-Acetyl-L-glutamate 5-semialdehyde. N-Acetyl-L-glutamate 5-semialdehyde + Orthophosphate + NADP+ <=> N-Acetyl-L-glutamate 5-phosphate + NADPH + H+ (R03443, EC 1.2.1.38). Catalysed by N-acetyl-gamma-glutamyl-phosphate reductase: argC (KIH87_18735).
4. N-Acetyl-L-glutamate 5-semialdehyde => N-Acetylornithine. N-Acetylornithine + 2-Oxoglutarate <=> N-Acetyl-L-glutamate 5-semialdehyde + L-Glutamate (R02283, EC 2.6.1.11). Catalysed by acetylornithine/N-succinyldiaminopimelate aminotransferase: KIH87_18085.
5. N-Acetylornithine => L-Ornithine. Reaction R00669 or R02282. No gene is listed for this step.

Phenylalanine biosynthesis, chorismate => phenylpyruvate => phenylalanine (module M00024, partly present):
1. Chorismate <=> Prephenate (R01715, EC 5.4.99.5). Catalysed by chorismate mutase / prephenate dehydratase: pheA (KIH87_07220); chorismate mutase / prephenate dehydrogenase: tyrA (KIH87_07215).
2. Prephenate => Phenylpyruvate. Prephenate <=> Phenylpyruvate + H2O + CO2 (R01373, EC 4.2.1.51). Catalysed by chorismate mutase / prephenate dehydratase: pheA.
3. Phenylpyruvate => L-Phenylalanine. L-Phenylalanine + 2-Oxoglutarate <=> Phenylpyruvate + L-Glutamate (R00694, EC 2.6.1.1, 2.6.1.9). Catalysed by aspartate aminotransferase: KIH87_16080; aspartate aminotransferase: KIH87_09260; histidinol-phosphate aminotransferase: hisC.

Tyrosine biosynthesis, chorismate => HPP => tyrosine (module M00025, partly present):
1. Chorismate => Prephenate. Reaction R01715 (pheA, tyrA), as in step 1 of module M00024.
2. Prephenate => 3-(4-Hydroxyphenyl)pyruvate. Prephenate + NAD+ <=> 3-(4-Hydroxyphenyl)pyruvate + CO2 + NADH + H+ (R01728, EC 1.3.1.12). Catalysed by chorismate mutase / prephenate dehydrogenase: tyrA.
3. 3-(4-Hydroxyphenyl)pyruvate => L-Tyrosine. L-Tyrosine + 2-Oxoglutarate <=> 3-(4-Hydroxyphenyl)pyruvate + L-Glutamate (R00734, EC 2.6.1.1, 2.6.1.9). Catalysed by aspartate aminotransferase: KIH87_16080; aspartate aminotransferase: KIH87_09260; histidinol-phosphate aminotransferase: hisC.

Isoleucine biosynthesis, pyruvate => 2-oxobutanoate (module M00535, partly present):
1. Pyruvate => (R)-2-Methylmalate. Reaction R07399. No gene is listed for this step.
2. (R)-2-Methylmalate => 2-Methylmaleate. (R)-2-Methylmalate <=> 2-Methylmaleate + H2O (R03896, EC 4.2.1.35). Catalysed by 3-isopropylmalate/(R)-2-methylmalate dehydratase large subunit: leuC (KIH87_14875); 3-isopropylmalate/(R)-2-methylmalate dehydratase small subunit: leuD (KIH87_14880).
3. 2-Methylmaleate => D-erythro-3-Methylmalate. 2-Methylmaleate + H2O <=> D-erythro-3-Methylmalate (R03898, EC 4.2.1.35). Catalysed by 3-isopropylmalate/(R)-2-methylmalate dehydratase large subunit: leuC; 3-isopropylmalate/(R)-2-methylmalate dehydratase small subunit: leuD.
4. D-erythro-3-Methylmalate => 2-Oxobutanoate. 2-Oxobutanoate + CO2 + NADH + H+ <=> D-erythro-3-Methylmalate + NAD+ (R00994, EC 1.1.1.85). Catalysed by 3-isopropylmalate dehydrogenase: leuB (KIH87_14870).

Further reactions:
* N-Acetyl-L-2-amino-6-oxopimelate => N6-Acetyl-LL-2,6-diaminoheptanedioate. N6-Acetyl-LL-2,6-diaminoheptanedioate + 2-Oxoglutarate <=> N-Acetyl-L-2-amino-6-oxopimelate + L-Glutamate (R04467, EC 2.6.1.-). Catalysed by aminotransferase: KIH87_03385.
* L-Threonine => 2-Oxobutanoate. L-Threonine <=> 2-Oxobutanoate + Ammonia (R00996, EC 4.3.1.19). Catalysed by threonine dehydratase: ilvA (KIH87_00815), KIH87_04290.
* L-Methionine => S-Adenosyl-L-methionine. Orthophosphate + Diphosphate + S-Adenosyl-L-methionine <=> ATP + L-Methionine + H2O (R00177, EC 2.5.1.6). Catalysed by S-adenosylmethionine synthetase: metK (KIH87_05565).
* S-Adenosyl-L-homocysteine => S-Ribosyl-L-homocysteine. S-Adenosyl-L-homocysteine + H2O <=> S-Ribosyl-L-homocysteine + Adenine (R00194, EC 3.2.2.9). Catalysed by adenosylhomocysteine nucleosidase: KIH87_03160.
* D-Fructose 6-phosphate <=> D-Fructose 1,6-bisphosphate. ATP + D-Fructose 6-phosphate <=> ADP + D-Fructose 1,6-bisphosphate (R00756, EC 2.7.1.11). Catalysed by 6-phosphofructokinase 1: KIH87_08115.
* D-Fructose 1,6-bisphosphate <=> D-Glyceraldehyde 3-phosphate. D-Fructose 1,6-bisphosphate <=> Glycerone phosphate + D-Glyceraldehyde 3-phosphate (R01068, EC 4.1.2.13). Catalysed by fructose-bisphosphate aldolase, class I: KIH87_05585.
* L-Arogenate => L-Phenylalanine. L-Arogenate <=> L-Phenylalanine + H2O + CO2 (R00691, EC 4.2.1.51). Catalysed by chorismate mutase / prephenate dehydratase: pheA.
* D-Ribose 5-phosphate => 5-Phospho-alpha-D-ribose 1-diphosphate. ATP + D-Ribose 5-phosphate <=> AMP + 5-Phospho-alpha-D-ribose 1-diphosphate (R01049, EC 2.7.6.1). Catalysed by ribose-phosphate pyrophosphokinase: KIH87_07530, KIH87_09775.
* L-Aspartate 4-semialdehyde => L-2,4-Diaminobutanoate. L-Glutamate + L-Aspartate 4-semialdehyde <=> 2-Oxoglutarate + L-2,4-Diaminobutanoate (R06977, EC 2.6.1.76). Catalysed by diaminobutyrate-2-oxoglutarate transaminase: ectB (KIH87_06405).
* 3-Methyl-2-oxobutanoic acid => alpha-Isopropylmalate. alpha-Isopropylmalate + CoA <=> Acetyl-CoA + 3-Methyl-2-oxobutanoic acid + H2O (R01213, EC 2.3.3.13). Catalysed by 2-isopropylmalate synthase: leuA (KIH87_14865).
* alpha-Isopropylmalate => (2R,3S)-3-Isopropylmalate. (2R,3S)-3-Isopropylmalate <=> alpha-Isopropylmalate (R10170, EC 4.2.1.33). Catalysed by 3-isopropylmalate/(R)-2-methylmalate dehydratase large subunit: leuC; 3-isopropylmalate/(R)-2-methylmalate dehydratase small subunit: leuD.
* (2R,3S)-3-Isopropylmalate => 4-Methyl-2-oxopentanoate. (2R,3S)-3-Isopropylmalate + NAD+ <=> 4-Methyl-2-oxopentanoate + CO2 + NADH + H+ (R10052, EC 1.1.1.85). Catalysed by 3-isopropylmalate dehydrogenase: leuB.
* L-Aspartate <=> Oxaloacetate. L-Aspartate + 2-Oxoglutarate <=> Oxaloacetate + L-Glutamate (R00355, EC 2.6.1.1). Catalysed by aspartate aminotransferase: KIH87_16080; aspartate aminotransferase: KIH87_09260.
* L-Aspartate => L-Asparagine. ATP + L-Aspartate + L-Glutamine + H2O <=> AMP + Diphosphate + L-Asparagine + L-Glutamate (R00578, EC 6.3.5.4). Catalysed by asparagine synthase (glutamine-hydrolysing): asnB (KIH87_04775), asnB (KIH87_12245), asnB (KIH87_14305).
* L-Glutamate => L-Glutamine. ATP + L-Glutamate + Ammonia <=> ADP + Orthophosphate + L-Glutamine (R00253, EC 6.3.1.2). Catalysed by glutamine synthetase: glnA (KIH87_17470).
* L-Glutamine => L-Glutamate. 2 L-Glutamate + NADP+ <=> L-Glutamine + 2-Oxoglutarate + NADPH + H+ (R00114, EC 1.4.1.13). Catalysed by glutamate synthase (NADPH) large chain: gltB (KIH87_17550); glutamate synthase (NADPH) small chain: KIH87_17545.
* Glycine <=> L-Serine. 5,10-Methylenetetrahydrofolate + Glycine + H2O <=> Tetrahydrofolate + L-Serine (R00945, EC 2.1.2.1). Catalysed by glycine hydroxymethyltransferase: KIH87_12605.
* L-Serine => Pyruvate. L-Serine <=> Pyruvate + Ammonia (R00220, EC 4.3.1.17, 4.3.1.19). Catalysed by L-serine dehydratase: KIH87_07680; threonine dehydratase: ilvA, KIH87_04290.
* (S)-1-Pyrroline-5-carboxylate => L-Proline. L-Proline + NAD+ <=> (S)-1-Pyrroline-5-carboxylate + NADH + H+ (R01248, EC 1.5.1.2). Catalysed by pyrroline-5-carboxylate reductase: KIH87_05350.
* O-Phospho-L-serine => L-Cysteine. O-Phospho-L-serine + Hydrogen sulfide <=> L-Cysteine + Orthophosphate (R07274, EC 2.5.1.47). Catalysed by cysteine synthase: cysK, KIH87_18800.
* L-Phenylalanine => L-Tyrosine. Tetrahydrobiopterin + L-Phenylalanine + Oxygen <=> Dihydrobiopterin + L-Tyrosine + H2O (R01795, EC 1.14.16.1). Catalysed by phenylalanine-4-hydroxylase: KIH87_13885.
* L-Histidinol => L-Histidine. L-Histidinol + 2 NAD+ + H2O <=> L-Histidine + 2 NADH + 2 H+ (R01158, EC 1.1.1.23). Catalysed by histidinol dehydrogenase: hisD.
* L-Leucine <=> 4-Methyl-2-oxopentanoate. L-Leucine + 2-Oxoglutarate <=> 4-Methyl-2-oxopentanoate + L-Glutamate (R01090, EC 2.6.1.42). Catalysed by branched-chain amino acid aminotransferase: KIH87_00805.

Modules complete in this genome:
* Valine/isoleucine biosynthesis, pyruvate => valine / 2-oxobutanoate => isoleucine (M00019)
* Serine biosynthesis, glycerate-3P => serine (M00020)
* Cysteine biosynthesis, serine => cysteine (M00021)
* Shikimate pathway, phosphoenolpyruvate + erythrose-4P => chorismate (M00022)
* Histidine biosynthesis, PRPP => histidine (M00026)
* Citrate cycle, first carbon oxidation, oxaloacetate => 2-oxoglutarate (M00010)
* Glycolysis, core module involving three-carbon compounds (M00002)
* PRPP biosynthesis, ribose-5P => PRPP (M00005)
* Pentose phosphate pathway, non-oxidative phase, fructose-6P => ribose-5P (M00007)
* Proline biosynthesis, glutamate => proline (M00015)
* Lysine biosynthesis, succinyl-DAP pathway, aspartate => lysine (M00016)
* Threonine biosynthesis, aspartate => homoserine => threonine (M00018)
* Isoleucine biosynthesis, threonine => 2-oxobutanoate => isoleucine (M00570)
* Leucine biosynthesis, 2-oxoisovalerate => 2-oxoisocaproate (M00432)
* Arginine biosynthesis, ornithine => arginine (M00844)
